pyruvate fermentation to butanoate in an organism or community that the file does not name
Subsystem of Model Exported from COBRA Toolbox (duartetorreserick/Genome-scale_metabolic_reconstruction), a genome-scale metabolic model of an organism or community that the file does not name. It holds 3 reactions and 6 genes.
The model file names no subsystems; reactions are grouped by the subsystem or pathway that their identifiers have in BiGG, VMH, KEGG or MetaCyc, so a group may be only a fragment of its pathway.

1. (S)-3-Hydroxybutanoyl-CoA hydro-lyase, EC 4.2.1.150
   (S)-3-hydroxybutanoyl-CoA <-> H2O + crotonyl-CoA  (cytosol)
   Genes: G_PHVUL.003G115100 or G_PHVUL.004G164800 or G_PHVUL.003G096500 or G_PHVUL.003G096400

2. RXN-16834, EC 1.3.1.109
   2 NADH + crotonyl-CoA + 2 an oxidized ferredoxin [iron-sulfur] cluster -> 2 NAD+ + 2 a reduced ferredoxin [iron-sulfur] cluster + butanoyl-CoA  (cytosol)
   Genes: G_PHVUL.011G139475

3. (S)-3-Hydroxybutanoyl-CoA:NAD+ oxidoreductase, EC 1.1.1.35
   NAD+ + (S)-3-hydroxybutanoyl-CoA <-> H+ + acetoacetyl-CoA + NADH  (cytosol)
   Genes: G_PHVUL.011G160900 or G_PHVUL.004G164800 or G_PHVUL.003G096500 or G_PHVUL.003G096400